Pentose phosphate pathway in an organism or community that the file does not name
Subsystem of P3_B4 (Mvgnu/glyclact), a genome-scale metabolic model of an organism or community that the file does not name. It holds 13 reactions and 13 genes.
The model file names no subsystems; reactions are grouped by the subsystem or pathway that their identifiers have in BiGG, VMH, KEGG or MetaCyc, so a group may be only a fragment of its pathway.

reaction | equation | compartment | EC | gene rule | PMID
EDA: 2-dehydro-3-deoxy-phosphogluconate aldolase | 2-Dehydro-3-deoxy-D-gluconate 6-phosphate => Glyceraldehyde 3-phosphate + Pyruvate | cytosol | 4.1.2.14, 4.1.2.55 | - | -
TALA: Transaldolase | Glyceraldehyde 3-phosphate + Sedoheptulose 7-phosphate <=> D-Erythrose 4-phosphate + D-Fructose 6-phosphate | cytosol | 2.2.1.2 | IMMFLOJA_01016 or IMMFLOJA_02900 | -
FBA3: Sedoheptulose 1,7-bisphosphate D-glyceraldehyde-3-phosphate-lyase | Sedoheptulose 1,7-bisphosphate <=> Dihydroxyacetone phosphate + D-Erythrose 4-phosphate | cytosol | 4.1.2.13 | IMMFLOJA_05882 | -
TKT2: Transketolase | D-Erythrose 4-phosphate + D-Xylulose 5-phosphate <=> D-Fructose 6-phosphate + Glyceraldehyde 3-phosphate | cytosol | 2.2.1.1 | IMMFLOJA_01018 or IMMFLOJA_01329 | -
TKT1: Transketolase | Alpha-D-Ribose 5-phosphate + D-Xylulose 5-phosphate <=> Glyceraldehyde 3-phosphate + Sedoheptulose 7-phosphate | cytosol | 2.2.1.1 | IMMFLOJA_01018 or IMMFLOJA_01329 | -
G6PDH2r: Glucose 6-phosphate dehydrogenase | D-Glucose 6-phosphate + Nicotinamide adenine dinucleotide phosphate <=> 6-phospho-D-glucono-1,5-lactone + H+ + Nicotinamide adenine dinucleotide phosphate - reduced | cytosol | 1.1.1.363, 1.1.1.49 | IMMFLOJA_01019 | -
PGL: 6-phosphogluconolactonase | 6-phospho-D-glucono-1,5-lactone + H2O => 6-Phospho-D-gluconate + H+ | cytosol | 3.1.1.31 | IMMFLOJA_01014 | -
GND: Phosphogluconate dehydrogenase | 6-Phospho-D-gluconate + Nicotinamide adenine dinucleotide phosphate => CO2 + Nicotinamide adenine dinucleotide phosphate - reduced + D-Ribulose 5-phosphate | cytosol | 1.1.1.351, 1.1.1.44 | IMMFLOJA_01017 or IMMFLOJA_02215 | -
RPE: Ribulose 5-phosphate 3-epimerase | D-Ribulose 5-phosphate <=> D-Xylulose 5-phosphate | cytosol | 5.1.3.1 | IMMFLOJA_02456 | -
RPI: Ribose-5-phosphate isomerase | Alpha-D-Ribose 5-phosphate <=> D-Ribulose 5-phosphate | cytosol | 5.3.1.6 | IMMFLOJA_04205 or IMMFLOJA_05900 | -
G6PI: Glucose 6 phosphate isomerase | D-Glucose 6-phosphate <=> Beta D glucose 6 phosphate | cytosol | 5.1.3.15, 5.3.1.9 | IMMFLOJA_05751 | -
G6PBDH: Beta-D-Glucose-6-phosphate NADP+ 1-oxoreductase | Beta D glucose 6 phosphate + Nicotinamide adenine dinucleotide phosphate => 6-phospho-D-glucono-1,5-lactone + H+ + Nicotinamide adenine dinucleotide phosphate - reduced | cytosol | 1.1.1.363, 1.1.1.49 | IMMFLOJA_01019 | -
SBP: Sedoheptulose-bisphosphatase | H2O + Sedoheptulose 1,7-bisphosphate => Phosphate + Sedoheptulose 7-phosphate | cytosol | 3.1.3.11, 3.1.3.37 | - | -

Genes: IMMFLOJA_05882, IMMFLOJA_01019, IMMFLOJA_05751, IMMFLOJA_01017, IMMFLOJA_02215, IMMFLOJA_01014, IMMFLOJA_02456, IMMFLOJA_04205, IMMFLOJA_05900, IMMFLOJA_01016, IMMFLOJA_02900, IMMFLOJA_01018, IMMFLOJA_01329